Reactions with no subsystem in an organism or community that the file does not name (part 5 of 10)
Subsystem of constrainedNodule (diCenzo-Lab/011_2023_Soybean_FBA), a genome-scale metabolic model of an organism or community that the file does not name. It holds 1435 reactions and 5273 genes.

540. Nodule_R_6PGLUCONOLACT-RXN_c
   Nodule_MNXM2 + Nodule_MNXM429 => Nodule_MNXM1 + Nodule_MNXM325  (cytosol)
   Genes: Nodule_GN7V-53560

541. Nodule_R_MALATE-DEH-RXN_c
   Nodule_MNXM98 + Nodule_NAD <=> Nodule_MNXM1 + Nodule_NADH + Nodule_OXALACETIC_ACID  (cytosol)
   Genes: Nodule_GN7V-55246 or Nodule_GN7V-41749 or Nodule_GN7V-41749 or Nodule_GN7V-55246

542. Nodule_R_RXN-11662_c
   Nodule_NAD + Nodule_S-3-HYDROXYBUTANOYL-COA <=> Nodule_ACETOACETYL-COA + Nodule_MNXM1 + Nodule_NADH  (cytosol)
   Genes: Nodule_GN7V-46046

543. Nodule_R_RXN-6161_c
   Nodule_MNXM1 + Nodule_MNXM23 => Nodule_MNXM13 + Nodule_MNXM75  (cytosol)

544. Nodule_R_RXN0-5224_c
   Nodule_MNXM1 + Nodule_MNXM60 <=> Nodule_MNXM13 + Nodule_MNXM2  (cytosol)

545. Nodule_R_ACONITATEDEHYDR-RXN_c
   Nodule_MNXM131 <=> Nodule_CIS-ACONITATE + Nodule_MNXM2  (cytosol)
   Genes: Nodule_GN7V-55513 or Nodule_GN7V-60027

546. Nodule_R_ACONITATEHYDR-RXN_c
   Nodule_CIS-ACONITATE + Nodule_MNXM2 => Nodule_THREO-DS-ISO-CITRATE  (cytosol)
   Genes: Nodule_GN7V-60027 or Nodule_GN7V-55513

547. Nodule_R_RXN-9951_c
   Nodule_NADP + Nodule_THREO-DS-ISO-CITRATE => Nodule_MNXM1 + Nodule_NADPH + Nodule_OXALO-SUCCINATE  (cytosol)
   Genes: Nodule_GN7V-41964

548. Nodule_R_RXN-8642_c
   Nodule_MNXM1 + Nodule_OXALO-SUCCINATE => Nodule_2-KETOGLUTARATE + Nodule_MNXM13  (cytosol)
   Genes: Nodule_GN7V-41964

549. Nodule_R_ASPAMINOTRANS-RXN_c
   Nodule_2-KETOGLUTARATE + Nodule_MNXM42 <=> Nodule_MNXM89557 + Nodule_OXALACETIC_ACID  (cytosol)
   Genes: Nodule_GN7V-43846

550. Nodule_R_RXN-10814_c
   Nodule_2-KETOGLUTARATE + Nodule_MNXM97 <=> Nodule_MNXM89557 + Nodule_PHENYL-PYRUVATE  (cytosol)

551. Nodule_R_TYROSINE-AMINOTRANSFERASE-RXN_c
   Nodule_2-KETOGLUTARATE + Nodule_MNXM76 <=> Nodule_MNXM89557 + Nodule_P-HYDROXY-PHENYLPYRUVATE  (cytosol)
   Genes: Nodule_GN7V-64082

552. Nodule_R_RXN3O-4157_c
   Nodule_MNXM23 + Nodule_MNXM76 <=> Nodule_MNXM32 + Nodule_P-HYDROXY-PHENYLPYRUVATE  (cytosol)
   Genes: Nodule_GN7V-64082

553. Nodule_R_HOMOCITRATE-SYNTHASE-RXN_c
   Nodule_2-KETOGLUTARATE + Nodule_ACETYL-COA + Nodule_MNXM2 => Nodule_CO-A + Nodule_MNXM1 + Nodule_MNXM722779  (cytosol)
   Genes: Nodule_GN7V-54743

554. Nodule_R_ATP-CITRATE-PRO-S--LYASE-RXN_c
   Nodule_ATP + Nodule_CO-A + Nodule_MNXM131 => Nodule_ACETYL-COA + Nodule_ADP + Nodule_MNXM9 + Nodule_OXALACETIC_ACID  (cytosol)
   Genes: Nodule_GN7V-48631

555. Nodule_GUANOSINE-PHOSPHORYLASE_c
   Nodule_GUANOSINE + Nodule_MNXM9 <=> Nodule_MNXM259 + Nodule_MNXM295  (cytosol)

556. Nodule_R_INOSINE-PHOSPHORYLASE_c
   Nodule_HYPOXANTHINE + Nodule_MNXM295 <=> Nodule_INOSINE + Nodule_MNXM9  (cytosol)

557. Nodule_R_THIOREDOXIN-REDUCT-NADPH-RXN_c
   Nodule_MNXM1 + Nodule_NADPH + Nodule_Ox-Thioredoxin => Nodule_NADP + Nodule_Red-Thioredoxin  (cytosol)
   Genes: Nodule_GN7V-49442

558. Nodule_R_GLU6PDEHYDROG-RXN_c
   Nodule_GLC-6-P + Nodule_NADP => Nodule_MNXM1 + Nodule_MNXM429 + Nodule_NADPH  (cytosol)
   Genes: Nodule_GN7V-46335 or Nodule_GN7V-47220

559. Nodule_R_RXN-7703_c
   Nodule_MNXM2 + Nodule_NADPH => Nodule_MNXM9 + Nodule_NADH  (cytosol)

560. Nodule_R_MALIC-NADP-RXN_c
   Nodule_MNXM98 + Nodule_NADP => Nodule_MNXM13 + Nodule_MNXM23 + Nodule_NADPH  (cytosol)
   Genes: Nodule_GN7V-52713

561. Nodule_R_METHYLENETHFDEHYDROG-NADP-RXN_c
   Nodule_METHYLENE-THF + Nodule_NADP => Nodule_5-10-METHENYL-THF + Nodule_NADPH  (cytosol)
   Genes: Nodule_GN7V-54231

562. Nodule_R_METHENYLTHFCYCLOHYDRO-RXN_c
   Nodule_5-10-METHENYL-THF + Nodule_MNXM2 => Nodule_10-FORMYL-THF + Nodule_MNXM1  (cytosol)
   Genes: Nodule_GN7V-54231 or Nodule_GN7V-54231

563. Nodule_R_RXN0-267_c
   Nodule_MNXM22 + Nodule_Red-Thioredoxin => 2 Nodule_MNXM2 + Nodule_Ox-Thioredoxin  (cytosol)

564. Nodule_R_F16BDEPHOS-RXN_c
   Nodule_FRUCTOSE-16-DIPHOSPHATE + Nodule_MNXM2 => Nodule_FRUCTOSE-6P + Nodule_MNXM9  (cytosol)
   Genes: Nodule_GN7V-54730

565. Nodule_R_6PFRUCTPHOS-RXN_c
   Nodule_ATP + Nodule_FRUCTOSE-6P => Nodule_ADP + Nodule_FRUCTOSE-16-DIPHOSPHATE + Nodule_MNXM1  (cytosol)
   Genes: Nodule_GN7V-50393

566. Nodule_R_PGLUCISOM-RXN_c
   Nodule_GLC-6-P <=> Nodule_FRUCTOSE-6P  (cytosol)
   Genes: Nodule_GN7V-47550

567. Nodule_R_FUMHYDR-RXN_c
   Nodule_MNXM2 + Nodule_MNXM93 => Nodule_MNXM98  (cytosol)
   Genes: Nodule_GN7V-60779

568. Nodule_R_MAL-DEH-GLYOX-RXN_c
   Nodule_MNXM98 + Nodule_NAD => Nodule_MNXM1 + Nodule_NADH + Nodule_OXALACETIC_ACID  (cytosol)
   Genes: Nodule_GN7V-55246

569. Nodule_R_GLUTAMIN-RXN_c
   Nodule_MNXM2 + Nodule_MNXM37 => Nodule_MNXM15 + Nodule_MNXM89557  (cytosol)
   Genes: Nodule_GN7V-60301

570. Nodule_R_INORGPYROPHOSPHAT-RXN_c
   Nodule_MNXM2 + Nodule_PPI => Nodule_MNXM1 + 2 Nodule_MNXM9  (cytosol)
   Genes: Nodule_GN7V-56475

571. Nodule_R_RXN-1461_c
   Nodule_MNXM167 + Nodule_MNXM2 => Nodule_ALPHA-GLUCOSE + Nodule_BETA-D-FRUCTOSE  (cytosol)
   Genes: Nodule_GN7V-65382

572. Nodule_R_RXN-1685_c
   Nodule_ALPHA-GLUCOSE + Nodule_ATP => Nodule_ADP + Nodule_ALPHA-GLC-6-P + Nodule_MNXM1  (cytosol)

573. Nodule_R_GLUCOSE-6-PHOSPHATE-1-EPIMERASE-RXN_c
   Nodule_ALPHA-GLC-6-P <=> Nodule_GLC-6-P  (cytosol)
   Genes: Nodule_GN7V-57634

574. Nodule_R_FRUCTOKINASE-RXN_c
   Nodule_ATP + Nodule_BETA-D-FRUCTOSE => Nodule_ADP + Nodule_FRUCTOSE-6P + Nodule_MNXM1  (cytosol)
   Genes: Nodule_GN7V-57088 or Nodule_GN7V-44554 or Nodule_GN7V-57998

575. Nodule_R_RXN-2981_c
   Nodule_INDOLE-3-ACETYL-ALA + Nodule_MNXM2 => Nodule_INDOLE_ACETATE_AUXIN + Nodule_MNXM32  (cytosol)
   Genes: Nodule_GN7V-43532

576. Nodule_R_RXN-8730_c
   Nodule_CPD-506 + Nodule_MNXM2 => Nodule_INOSITOL-1-3-4-TRIPHOSPHATE + Nodule_MNXM9  (cytosol)
   Genes: Nodule_GN7V-60790

577. Nodule_R_RXN0-366_c
   Nodule_GUANOSINE + Nodule_MNXM2 => Nodule_MNXM242 + Nodule_MNXM259  (cytosol)

578. Nodule_R_RXN-14882_c
   Nodule_CPD-15818 <=> Nodule_MNXM242  (cytosol)

579. Nodule_R_RXN0-5462_c
   Nodule_GTP + Nodule_MNXM2 => Nodule_GDP + Nodule_MNXM1 + Nodule_MNXM9  (cytosol)
   Genes: Nodule_GN7V-45261 or Nodule_GN7V-44675

580. Nodule_R_URICASE_c
   2 Nodule_MNXM2 + Nodule_MNXM4 + Nodule_URATE => Nodule_MNXM13 + Nodule_MNXM22 + Nodule_S-ALLANTOIN  (cytosol)

581. TNR_S-ALLANTOIN
   0.25 Nodule_ATP + Nodule_S-ALLANTOIN + 0.25 Root_ATP => 0.25 Nodule_ADP + 0.25 Nodule_MNXM1 + 0.25 Nodule_MNXM9 + 0.25 Root_ADP + 0.25 Root_PROTON + 0.25 Root_Pi + Root_S-ALLANTOIN  (cytosol)

582. Root_R_2.7.7.13-RXN_c
   Root_GTP + Root_MANNOSE-1P + Root_PROTON => Root_GDP-MANNOSE + Root_PPI  (cytosol)
   Genes: Root_GN7V-42597 or Root_GN7V-46438 or Root_GN7V-47333 or Root_GN7V-51872 or Root_GN7V-54288 or Root_GN7V-60421 or Root_GN7V-60462 or Root_GN7V-63757 or Root_GN7V-64368

583. Root_R_GDPMANDEHYDRA-RXN_c
   Root_GDP-MANNOSE => Root_GDP-4-DEHYDRO-6-DEOXY-D-MANNOSE + Root_WATER  (cytosol)
   Genes: Root_GN7V-42885 or Root_GN7V-49966

584. Root_R_2PGADEHYDRAT-RXN_c
   Root_2-PG <=> Root_PHOSPHO-ENOL-PYRUVATE + Root_WATER  (cytosol)
   Genes: Root_GN7V-67025 or Root_GN7V-44854 or Root_GN7V-46590 or Root_GN7V-47221 or Root_GN7V-49356 or Root_GN7V-49637 or Root_GN7V-50400 or Root_GN7V-51954 or Root_GN7V-52425 or Root_GN7V-54890 or Root_GN7V-55581 or Root_GN7V-62851 or Root_GN7V-64362

585. Root_R_PEPCARBOX-RXN_c
   Root_HCO3 + Root_PHOSPHO-ENOL-PYRUVATE => Root_OXALACETIC_ACID + Root_Pi  (cytosol)
   Genes: Root_GN7V-40511 or Root_GN7V-42875 or Root_GN7V-42956 or Root_GN7V-42981 or Root_GN7V-44774 or Root_GN7V-46591 or Root_GN7V-48672 or Root_GN7V-49116 or Root_GN7V-53580 or Root_GN7V-54362 or Root_GN7V-55737 or Root_GN7V-57825 or Root_GN7V-60296 or Root_GN7V-60392 or Root_GN7V-61034 or Root_GN7V-63575

586. Root_R_4.1.1.32-RXN_c
   Root_GTP + Root_OXALACETIC_ACID => Root_CARBON-DIOXIDE + Root_GDP + Root_PHOSPHO-ENOL-PYRUVATE  (cytosol)
   Genes: Root_GN7V-63099 or Root_GN7V-44934 or Root_GN7V-44890 or Root_GN7V-58263 or Root_GN7V-53393 or Root_GN7V-66714

587. Root_R_PHOSPHOENOLPYRUVATE-PHOSPHATASE-RXN_c
   Root_PHOSPHO-ENOL-PYRUVATE + Root_WATER => Root_PYRUVATE + Root_Pi  (cytosol)
   Genes: Root_GN7V-49321 or Root_GN7V-43544 or Root_GN7V-42958 or Root_GN7V-42150 or Root_GN7V-46716 or Root_GN7V-58640

588. Root_R_RXN-6161_c
   Root_PROTON + Root_PYRUVATE => Root_ACETALD + Root_CARBON-DIOXIDE  (cytosol)

589. Root_R_RXN0-3962_c
   Root_ACETALD + Root_NADP + Root_WATER => Root_ACET + Root_NADPH + 2 Root_PROTON  (cytosol)

590. Root_R_GLUTATHIONE-REDUCT-NADPH-RXN_c
   Root_NADPH + Root_OXIDIZED-GLUTATHIONE + Root_PROTON => 2 Root_GLUTATHIONE + Root_NADP  (cytosol)
   Genes: Root_GN7V-65802 or Root_GN7V-67290 or Root_GN7V-43768 or Root_GN7V-49552 or Root_GN7V-51135 or Root_GN7V-58185 or Root_GN7V-60196

591. Root_R_METHYLENETHFDEHYDROG-NADP-RXN_c
   Root_METHYLENE-THF + Root_NADP => Root_5-10-METHENYL-THF + Root_NADPH  (cytosol)
   Genes: Root_GN7V-54231 or Root_GN7V-63140 or Root_GN7V-48615 or Root_GN7V-54620 or Root_GN7V-60292 or Root_GN7V-53465 or Root_GN7V-47234 or Root_GN7V-53150

592. Root_R_METHENYLTHFCYCLOHYDRO-RXN_c
   Root_5-10-METHENYL-THF + Root_WATER => Root_10-FORMYL-THF + Root_PROTON  (cytosol)
   Genes: Root_GN7V-63140 or Root_GN7V-60292 or Root_GN7V-54620 or Root_GN7V-54231 or Root_GN7V-53465 or Root_GN7V-53150 or Root_GN7V-48615 or Root_GN7V-47234 or Root_GN7V-47234 or Root_GN7V-48615 or Root_GN7V-53150 or Root_GN7V-53465 or Root_GN7V-54231 or Root_GN7V-54620 or Root_GN7V-60292 or Root_GN7V-63140

593. Root_R_ARGDECARBOX-RXN_c
   Root_ARG + Root_PROTON => Root_AGMATHINE + Root_CARBON-DIOXIDE  (cytosol)
   Genes: Root_GN7V-43021 or Root_GN7V-52890 or Root_GN7V-57005

594. Root_R_AGMATINE-DEIMINASE-RXN_c
   Root_AGMATHINE + Root_WATER => Root_AMMONIUM + Root_CPD-597  (cytosol)
   Genes: Root_GN7V-49418

595. R_NoduleBiomass
   902.249 Root_AMMONIUM + 54.6448 Root_ARG + 25.4211 Root_GLN + 14.419 Root_GLY + 21.9693 Root_HIS + 76.9815 Root_ILE + 22.8842 Root_L-ALPHA-ALANINE + 154.108 Root_LEU + 45.2176 Root_LYS + 0.002375 Root_MG+2 + 122808 Root_OXYGEN-MOLECULE + 1278.58 Root_PRO + 174.057 Root_Pi + 18.5337 Root_SER + 12429.1 Root_SUCROSE + 62.0465 Root_SULFATE + 98.803 Root_THR + 124.039 Root_VAL => BiomassNodule  (cytosol)

596. R_Biomass
   0.98 BiomassPlant + 0.02 BiomassNodule => BiomassTotal  (cytosol)

597. Root_R_URUR-RXN_c
   Root_WATER + Root_CPD0-2298 <=> Root_AMMONIUM + Root_CPD-1091  (cytosol)

598. Root_R_UREIDOGLYCOLATE-HYDROLASE-RXN_c
   Root_CPD-1091 + 2 Root_PROTON + Root_WATER => 2 Root_AMMONIUM + Root_CARBON-DIOXIDE + Root_GLYOX  (cytosol)
   Genes: Root_GN7V-43624 or Root_GN7V-47325 or Root_GN7V-60603

599. Root_UREIDOGLYCOLATE-LYASE-RXN_c
   Root_CPD-1091 <=> Root_GLYOX + Root_UREA  (cytosol)

600. Root_R_UREASE-RXN_c
   2 Root_PROTON + Root_UREA + Root_WATER => 2 Root_AMMONIUM + Root_CARBON-DIOXIDE  (cytosol)
   Genes: Root_GN7V-47082 or Root_GN7V-56355 or Root_GN7V-60414

601. Root_R_N-CARBAMOYLPUTRESCINE-AMIDASE-RXN_c
   Root_CPD-597 + 2 Root_PROTON + Root_WATER => Root_AMMONIUM + Root_CARBON-DIOXIDE + Root_PUTRESCINE  (cytosol)
   Genes: Root_GN7V-55919 or Root_GN7V-60749 or Root_GN7V-63735

602. Root_R_PUTRESCINE-OXIDASE-RXN_c
   Root_OXYGEN-MOLECULE + Root_PUTRESCINE + Root_WATER => Root_4-AMINO-BUTYRALDEHYDE + Root_AMMONIUM + Root_HYDROGEN-PEROXIDE  (cytosol)
   Genes: Root_GN7V-52332 or Root_GN7V-46177 or Root_GN7V-54873

603. Root_R_RXN-3521_c
   2 Root_ASCORBATE + Root_HYDROGEN-PEROXIDE + 2 Root_PROTON => 2 Root_CPD-318 + 2 Root_WATER  (cytosol)
   Genes: Root_GN7V-64993 or Root_GN7V-66229 or Root_GN7V-66646 or Root_GN7V-66899 or Root_GN7V-67004 or Root_GN7V-41364 or Root_GN7V-41889 or Root_GN7V-44035 or Root_GN7V-46867 or Root_GN7V-51371 or Root_GN7V-51428 or Root_GN7V-51969 or Root_GN7V-53242 or Root_GN7V-56637 or Root_GN7V-57833 or Root_GN7V-59729 or Root_GN7V-61834 or Root_GN7V-63811

604. Root_R_RXN-3522_c
   2 Root_CPD-318 + Root_NADPH => 2 Root_ASCORBATE + Root_NADP + Root_PROTON  (cytosol)
   Genes: Root_GN7V-44811 or Root_GN7V-50498

605. Root_R_RXN-15598_c
   Root_ASCORBATE + Root_IRON(III) => Root_CPD-318 + Root_IRON(II)  (cytosol)
   Genes: Root_GN7V-64707 or Root_GN7V-64928 or Root_GN7V-65229 or Root_GN7V-65497 or Root_GN7V-65854 or Root_GN7V-65857 or Root_GN7V-66020 or Root_GN7V-66801 or Root_GN7V-67016 or Root_GN7V-67167 or Root_GN7V-67188

606. Root_R_RXN-12541_c
   2 Root_IRON(II) + 2 Root_OXYGEN-MOLECULE => 2 Root_IRON(III) + 2 Root_SUPER-OXIDE  (cytosol)

607. Root_R_SUPEROX-DISMUT-RXN_c
   2 Root_PROTON + 2 Root_SUPER-OXIDE => Root_HYDROGEN-PEROXIDE + Root_OXYGEN-MOLECULE  (cytosol)
   Genes: Root_GN7V-44609 or Root_GN7V-45494 or Root_GN7V-46596 or Root_GN7V-47450 or Root_GN7V-48220 or Root_GN7V-53680 or Root_GN7V-56310 or Root_GN7V-56419 or Root_GN7V-58175 or Root_GN7V-59212 or Root_GN7V-60028 or Root_GN7V-60793 or Root_GN7V-63353

608. Root_R_4-HYDROXYPHENYLPYRUVATE-DIOXYGENASE-RXN_c
   Root_OXYGEN-MOLECULE + Root_P-HYDROXY-PHENYLPYRUVATE => Root_CARBON-DIOXIDE + Root_HOMOGENTISATE  (cytosol)
   Genes: Root_GN7V-61509 or Root_GN7V-55830 or Root_GN7V-52868

609. Root_R_HOMOGENTISATE-12-DIOXYGENASE-RXN_c
   Root_HOMOGENTISATE + Root_OXYGEN-MOLECULE => Root_4-MALEYL-ACETOACETATE + Root_PROTON  (cytosol)
   Genes: Root_GN7V-43143 or Root_GN7V-43157 or Root_GN7V-62221

610. Root_R_MALEYLACETOACETATE-ISOMERASE-RXN_c
   Root_4-MALEYL-ACETOACETATE => Root_4-FUMARYL-ACETOACETATE  (cytosol)

611. Root_R_FUMARYLACETOACETASE-RXN_c
   Root_4-FUMARYL-ACETOACETATE + Root_WATER => Root_3-KETOBUTYRATE + Root_FUM + Root_PROTON  (cytosol)
   Genes: Root_GN7V-65056 or Root_GN7V-46349 or Root_GN7V-49318

612. Root_R_ARGININE--TRNA-LIGASE-RXN_c
   Root_ARG-tRNAs + Root_ARG + Root_ATP + Root_PROTON => Root_AMP + Root_Charged-ARG-tRNAs + Root_PPI  (cytosol)
   Genes: Root_GN7V-44795 or Root_GN7V-44963 or Root_GN7V-54401 or Root_GN7V-59835 or Root_GN7V-60250

613. Root_R_HYPOXANPRIBOSYLTRAN-RXN_c
   Root_IMP + Root_PPI => Root_HYPOXANTHINE + Root_PRPP  (cytosol)
   Genes: Root_GN7V-46076 or Root_GN7V-51207

614. Root_R_RXN-7682_c
   Root_HYPOXANTHINE + Root_NAD + Root_WATER => Root_NADH + Root_PROTON + Root_XANTHINE  (cytosol)
   Genes: Root_GN7V-50741 or Root_GN7V-55842

615. Root_R_ASPARAGINE--TRNA-LIGASE-RXN_c
   Root_ASN-tRNAs + Root_ASN + Root_ATP + Root_PROTON => Root_AMP + Root_Charged-ASN-tRNAs + Root_PPI  (cytosol)
   Genes: Root_GN7V-44784 or Root_GN7V-46430 or Root_GN7V-50064 or Root_GN7V-50844 or Root_GN7V-53892 or Root_GN7V-56730 or Root_GN7V-60809

616. Root_R_INORGPYROPHOSPHAT-RXN_c
   Root_PPI + Root_WATER => Root_PROTON + 2 Root_Pi  (cytosol)
   Genes: Root_GN7V-46444 or Root_GN7V-49466 or Root_GN7V-46090 or Root_GN7V-64113 or Root_GN7V-62885 or Root_GN7V-45335 or Root_GN7V-56475 or Root_GN7V-59272 or Root_GN7V-47792 or Root_GN7V-47565 or Root_GN7V-47076 or Root_GN7V-53102 or Root_GN7V-53619 or Root_GN7V-65081 or Root_GN7V-65632 or Root_GN7V-66359 or Root_GN7V-41666 or Root_GN7V-42119 or Root_GN7V-43763 or Root_GN7V-45923 or Root_GN7V-49114 or Root_GN7V-49735 or Root_GN7V-50412 or Root_GN7V-51924 or Root_GN7V-52041 or Root_GN7V-52653 or Root_GN7V-52861 or Root_GN7V-54500 or Root_GN7V-55259 or Root_GN7V-55782 or Root_GN7V-56148 or Root_GN7V-56190 or Root_GN7V-56434 or Root_GN7V-58080 or Root_GN7V-59401 or Root_GN7V-59535 or Root_GN7V-60217 or Root_GN7V-60448 or Root_GN7V-60665 or Root_GN7V-61407 or Root_GN7V-63272 or Root_GN7V-64459

617. Root_R_ASPARTATE--TRNA-LIGASE-RXN_c
   Root_ASP-tRNAs + Root_ATP + Root_L-ASPARTATE + Root_PROTON => Root_AMP + Root_Charged-ASP-tRNAs + Root_PPI  (cytosol)
   Genes: Root_GN7V-41292 or Root_GN7V-41484 or Root_GN7V-45004 or Root_GN7V-53358

618. Root_R_FADSYN-RXN_c
   Root_ATP + Root_FMN + Root_PROTON => Root_FAD + Root_PPI  (cytosol)
   Genes: Root_GN7V-49475 or Root_GN7V-59117 or Root_GN7V-61020 or Root_GN7V-62896

619. Root_R_GLURS-RXN_c
   Root_ATP + Root_GLT-tRNAs + Root_GLT + Root_PROTON => Root_AMP + Root_Charged-GLT-tRNAs + Root_PPI  (cytosol)
   Genes: Root_GN7V-66667 or Root_GN7V-40866 or Root_GN7V-41380 or Root_GN7V-50443 or Root_GN7V-52622 or Root_GN7V-61448

620. Root_R_GLUTDECARBOX-RXN_c
   Root_GLT + Root_PROTON => Root_4-AMINO-BUTYRATE + Root_CARBON-DIOXIDE  (cytosol)
   Genes: Root_GN7V-47392 or Root_GN7V-49994 or Root_GN7V-51444 or Root_GN7V-55649 or Root_GN7V-57198 or Root_GN7V-57590 or Root_GN7V-59891 or Root_GN7V-60531 or Root_GN7V-62013 or Root_GN7V-63409

621. Root_R_GLYCINE--TRNA-LIGASE-RXN_c
   Root_ATP + Root_GLY-tRNAs + Root_GLY + Root_PROTON => Root_AMP + Root_Charged-GLY-tRNAs + Root_PPI  (cytosol)
   Genes: Root_GN7V-50397 or Root_GN7V-50708 or Root_GN7V-51187 or Root_GN7V-58389 or Root_GN7V-62933

622. Root_R_HISTIDINE--TRNA-LIGASE-RXN_c
   Root_ATP + Root_HIS-tRNAs + Root_HIS + Root_PROTON => Root_AMP + Root_Charged-HIS-tRNAs + Root_PPI  (cytosol)
   Genes: Root_GN7V-66765 or Root_GN7V-43783 or Root_GN7V-44759 or Root_GN7V-53710 or Root_GN7V-60252

623. Root_R_ISOLEUCINE--TRNA-LIGASE-RXN_c
   Root_ATP + Root_ILE-tRNAs + Root_ILE + Root_PROTON => Root_AMP + Root_Charged-ILE-tRNAs + Root_PPI  (cytosol)
   Genes: Root_GN7V-48913 or Root_GN7V-49916 or Root_GN7V-58753

624. Root_R_LEUCINE--TRNA-LIGASE-RXN_c
   Root_ATP + Root_LEU-tRNAs + Root_LEU + Root_PROTON => Root_AMP + Root_Charged-LEU-tRNAs + Root_PPI  (cytosol)
   Genes: Root_GN7V-41877 or Root_GN7V-42788 or Root_GN7V-50485 or Root_GN7V-62679

625. Root_R_LYSINE--TRNA-LIGASE-RXN_c
   Root_ATP + Root_LYS-tRNAs + Root_LYS + Root_PROTON => Root_AMP + Root_Charged-LYS-tRNAs + Root_PPI  (cytosol)
   Genes: Root_GN7V-65711 or Root_GN7V-42798 or Root_GN7V-48695 or Root_GN7V-49581 or Root_GN7V-52649 or Root_GN7V-54343 or Root_GN7V-57604

626. Root_R_METHIONINE--TRNA-LIGASE-RXN_c
   Root_ATP + Root_MET-tRNAs + Root_MET + Root_PROTON => Root_AMP + Root_Charged-MET-tRNAs + Root_PPI  (cytosol)
   Genes: Root_GN7V-44635 or Root_GN7V-55823 or Root_GN7V-43044 or Root_GN7V-55328 or Root_GN7V-57675 or Root_GN7V-61768 or Root_GN7V-63746

627. Root_R_ORNDECARBOX-RXN_c
   Root_L-ORNITHINE + Root_PROTON => Root_CARBON-DIOXIDE + Root_PUTRESCINE  (cytosol)
   Genes: Root_GN7V-54723 or Root_GN7V-64072

628. Root_R_SPERMIDINESYN-RXN_c
   Root_PUTRESCINE + Root_S-ADENOSYLMETHIONINAMINE => Root_5-METHYLTHIOADENOSINE + Root_PROTON + Root_SPERMIDINE  (cytosol)
   Genes: Root_GN7V-65308 or Root_GN7V-65683 or Root_GN7V-41413 or Root_GN7V-42307 or Root_GN7V-42559 or Root_GN7V-44195 or Root_GN7V-48090 or Root_GN7V-48134 or Root_GN7V-49302 or Root_GN7V-51363 or Root_GN7V-52730 or Root_GN7V-53492 or Root_GN7V-56283 or Root_GN7V-57492 or Root_GN7V-58551 or Root_GN7V-62656

629. Root_R_METHYLTHIOADENOSINE-NUCLEOSIDASE-RXN_c
   Root_5-METHYLTHIOADENOSINE + Root_WATER => Root_ADENINE + Root_CPD-560  (cytosol)
   Genes: Root_GN7V-64960 or Root_GN7V-67102 or Root_GN7V-67172 or Root_GN7V-67238 or Root_GN7V-53658 or Root_GN7V-59527 or Root_GN7V-60132 or Root_GN7V-60220

630. Root_R_ADENPRIBOSYLTRAN-RXN_c
   Root_ADENINE + Root_PRPP => Root_AMP + Root_PPI  (cytosol)
   Genes: Root_GN7V-58410 or Root_GN7V-58369 or Root_GN7V-57701 or Root_GN7V-63208 or Root_GN7V-44091 or Root_GN7V-61966 or Root_GN7V-46845 or Root_GN7V-60599 or Root_GN7V-59032 or Root_GN7V-59403 or Root_GN7V-41294 or Root_GN7V-65785 or Root_GN7V-65867 or Root_GN7V-67018

631. Root_R_5-METHYLTHIORIBOSE-KINASE-RXN_c
   Root_ATP + Root_CPD-560 => Root_ADP + Root_CPD-444 + Root_PROTON  (cytosol)
   Genes: Root_GN7V-45356 or Root_GN7V-53703 or Root_GN7V-55632

632. Root_R_5.3.1.23-RXN_c
   Root_CPD-444 => Root_CPD-1063  (cytosol)
   Genes: Root_GN7V-53707 or Root_GN7V-54491

633. Root_R_R145-RXN_c
   Root_CPD-1063 => Root_CPD-8999 + Root_WATER  (cytosol)
   Genes: Root_GN7V-63574 or Root_GN7V-47253 or Root_GN7V-59159 or Root_GN7V-65325 or Root_GN7V-67186

634. Root_R_3.1.3.77-RXN_c
   Root_CPD-8999 + Root_WATER => Root_CPD-85 + Root_PROTON + Root_Pi  (cytosol)
   Genes: Root_GN7V-65325 or Root_GN7V-47253 or Root_GN7V-59159 or Root_GN7V-63574

635. Root_R_R147-RXN_c
   Root_CPD-85 + Root_OXYGEN-MOLECULE => Root_CPD-479 + Root_FORMATE + Root_PROTON  (cytosol)
   Genes: Root_GN7V-58414 or Root_GN7V-62057 or Root_GN7V-43457 or Root_GN7V-46096 or Root_GN7V-53498

636. Root_R_RXN-15650_c
   Root_2-KETO-GLUTARAMATE + Root_MET <=> Root_CPD-479 + Root_GLN  (cytosol)
   Genes: Root_GN7V-50389 or Root_GN7V-56211 or Root_GN7V-43823 or Root_GN7V-42211 or Root_GN7V-47986

637. Root_R_GLUTAMIN-RXN_c
   Root_GLN + Root_WATER => Root_AMMONIUM + Root_GLT  (cytosol)
   Genes: Root_GN7V-62829 or Root_GN7V-62090 or Root_GN7V-61857 or Root_GN7V-43205 or Root_GN7V-64537 or Root_GN7V-64627 or Root_GN7V-65032 or Root_GN7V-65751 or Root_GN7V-65991 or Root_GN7V-41274 or Root_GN7V-42050 or Root_GN7V-43803 or Root_GN7V-44377 or Root_GN7V-45656 or Root_GN7V-46118 or Root_GN7V-47631 or Root_GN7V-47785 or Root_GN7V-47939 or Root_GN7V-48118 or Root_GN7V-49924 or Root_GN7V-52289 or Root_GN7V-53237 or Root_GN7V-56809 or Root_GN7V-60301 or Root_GN7V-62859

638. Root_R_PROLINE-MULTI_c
   Root_ATP + Root_GLT + Root_NADPH + Root_PROTON => Root_ADP + Root_L-GLUTAMATE_GAMMA-SEMIALDEHYDE + Root_NADP + Root_Pi  (cytosol)

639. Root_R_SPONTPRO-RXN_c
   Root_L-DELTA1-PYRROLINE_5-CARBOXYLATE + Root_PROTON + Root_WATER <=> Root_L-GLUTAMATE_GAMMA-SEMIALDEHYDE  (cytosol)

640. Root_R_PYRIDOXINE-4-DEHYDROGENASE-RXN_c
   Root_NADP + Root_PYRIDOXINE <=> Root_NADPH + Root_PROTON + Root_PYRIDOXAL  (cytosol)
   Genes: Root_GN7V-47770 or Root_GN7V-58499 or Root_GN7V-65942

641. Root_R_PYRROLINECARBREDUCT-RXN-NADP_c
   Root_L-DELTA1-PYRROLINE_5-CARBOXYLATE + Root_NADPH + 2 Root_PROTON => Root_NADP + Root_PRO  (cytosol)
   Genes: Root_GN7V-47126 or Root_GN7V-56268

642. Root_R_RXN-9951_c
   Root_NADP + Root_THREO-DS-ISO-CITRATE => Root_NADPH + Root_OXALO-SUCCINATE + Root_PROTON  (cytosol)
   Genes: Root_GN7V-41191 or Root_GN7V-41964 or Root_GN7V-49349 or Root_GN7V-50896 or Root_GN7V-54368 or Root_GN7V-59138

643. Root_R_RIBOFLAVINSYNREDUC-RXN_c
   Root_CPD-602 + Root_NADPH + Root_PROTON => Root_CPD-1086 + Root_NADP  (cytosol)
   Genes: Root_GN7V-58097 or Root_GN7V-55881

644. Root_R_RIBOPHOSPHAT-RXN_c
   Root_CPD-1086 + Root_WATER => Root_AMINO-RIBOSYLAMINO-1H-3H-PYR-DIONE + Root_Pi  (cytosol)

645. Root_R_LUMAZINESYN-RXN_c
   Root_AMINO-RIBOSYLAMINO-1H-3H-PYR-DIONE + Root_DIHYDROXY-BUTANONE-P => Root_DIMETHYL-D-RIBITYL-LUMAZINE + Root_PROTON + Root_Pi + 2 Root_WATER  (cytosol)
   Genes: Root_GN7V-53471

646. Root_R_RIBOFLAVIN-SYN-RXN_c
   2 Root_DIMETHYL-D-RIBITYL-LUMAZINE + Root_PROTON => Root_AMINO-RIBOSYLAMINO-1H-3H-PYR-DIONE + Root_RIBOFLAVIN  (cytosol)
   Genes: Root_GN7V-47520

647. Root_R_RIBOFLAVINKIN-RXN_c
   Root_ATP + Root_RIBOFLAVIN => Root_ADP + Root_FMN + Root_PROTON  (cytosol)
   Genes: Root_GN7V-66200 or Root_GN7V-43474 or Root_GN7V-48160 or Root_GN7V-49717 or Root_GN7V-52331

648. Root_R_P-PANTOCYSDECARB-RXN_c
   Root_PROTON + Root_R-4-PHOSPHOPANTOTHENOYL-L-CYSTEINE => Root_CARBON-DIOXIDE + Root_PANTETHEINE-P  (cytosol)
   Genes: Root_GN7V-49661 or Root_GN7V-49902 or Root_GN7V-51495 or Root_GN7V-52287 or Root_GN7V-53775 or Root_GN7V-54281 or Root_GN7V-57339 or Root_GN7V-58019 or Root_GN7V-63122

649. Root_R_PANTEPADENYLYLTRAN-RXN_c
   Root_ATP + Root_PANTETHEINE-P + Root_PROTON => Root_DEPHOSPHO-COA + Root_PPI  (cytosol)
   Genes: Root_GN7V-40612 or Root_GN7V-48889

650. Root_R_DEPHOSPHOCOAKIN-RXN_c
   Root_ATP + Root_DEPHOSPHO-COA => Root_ADP + Root_CO-A + Root_PROTON  (cytosol)
   Genes: Root_GN7V-64202 or Root_GN7V-46465 or Root_GN7V-59842

651. Root_R_RXN-12359_c
   Root_ATP + Root_CO-A + Root_MALONATE => Root_AMP + Root_MALONYL-COA + Root_PPI  (cytosol)

652. Root_R_RXN-4703_c
   Root_CPD-4563 + Root_MALONYL-COA => Root_CO-A + Root_CPD-4564  (cytosol)
   Genes: Root_GN7V-64511 or Root_GN7V-52132 or Root_GN7V-45443 or Root_GN7V-57374 or Root_GN7V-50962 or Root_GN7V-50766 or Root_GN7V-62573 or Root_GN7V-56563 or Root_GN7V-50484 or Root_GN7V-55367 or Root_GN7V-42965 or Root_GN7V-41986 or Root_GN7V-60524 or Root_GN7V-59261

653. Root_R_RXN-2621_c
   Root_CAFFEOYLSHIKIMATE + Root_CO-A => Root_CAFFEOYL-COA + Root_SHIKIMATE  (cytosol)
   Genes: Root_GN7V-50252 or Root_GN7V-49506 or Root_GN7V-42143 or Root_GN7V-65689 or Root_GN7V-67106

654. Root_R_RXN-9623_c
   Root_ATP + Root_CO-A + Root_PALMITATE => Root_AMP + Root_PALMITYL-COA + Root_PPI  (cytosol)
   Genes: Root_GN7V-51331 or Root_GN7V-48028 or Root_GN7V-52688 or Root_GN7V-58343 or Root_GN7V-57995 or Root_GN7V-45792 or Root_GN7V-61015 or Root_GN7V-61007 or Root_GN7V-63308 or Root_GN7V-45248 or Root_GN7V-40555 or Root_GN7V-62471 or Root_GN7V-57004 or Root_GN7V-61622 or Root_GN7V-43315 or Root_GN7V-61192 or Root_GN7V-48963 or Root_GN7V-54956 or Root_GN7V-60843 or Root_GN7V-47917 or Root_GN7V-46633 or Root_GN7V-44901 or Root_GN7V-61534 or Root_GN7V-64806

655. Root_R_PALMITOYL-COA-HYDROLASE-RXN_c
   Root_PALMITYL-COA + Root_WATER => Root_CO-A + Root_PALMITATE + Root_PROTON  (cytosol)
   Genes: Root_GN7V-48260 or Root_GN7V-41313 or Root_GN7V-57436 or Root_GN7V-50073 or Root_GN7V-42376 or Root_GN7V-43006 or Root_GN7V-57552 or Root_GN7V-52860 or Root_GN7V-49212 or Root_GN7V-41437 or Root_GN7V-64961 or Root_GN7V-65754 or Root_GN7V-66073 or Root_GN7V-67245

656. Root_R_RXN-9673_c
   Root_ATP + Root_CO-A + Root_LINOLEIC_ACID => Root_AMP + Root_CPD-18 + Root_PPI  (cytosol)
   Genes: Root_GN7V-51331 or Root_GN7V-48028 or Root_GN7V-52688 or Root_GN7V-58343 or Root_GN7V-57995 or Root_GN7V-45792 or Root_GN7V-61015 or Root_GN7V-61007 or Root_GN7V-63308 or Root_GN7V-45248 or Root_GN7V-40555 or Root_GN7V-62471 or Root_GN7V-57004 or Root_GN7V-61622 or Root_GN7V-43315 or Root_GN7V-61192 or Root_GN7V-48963 or Root_GN7V-54956 or Root_GN7V-54676 or Root_GN7V-60843 or Root_GN7V-47917 or Root_GN7V-52733 or Root_GN7V-46633 or Root_GN7V-44901 or Root_GN7V-61534 or Root_GN7V-40702 or Root_GN7V-64806

657. Root_R_LINOLEOYL-RXN_c
   Root_CPD-18 + Root_WATER => Root_CO-A + Root_LINOLEIC_ACID + Root_PROTON  (cytosol)
   Genes: Root_GN7V-55786 or Root_GN7V-44109

658. Root_R_PHENYLALANINE--TRNA-LIGASE-RXN_c
   Root_ATP + Root_PHE-tRNAs + Root_PHE + Root_PROTON => Root_AMP + Root_Charged-PHE-tRNAs + Root_PPI  (cytosol)
   Genes: Root_GN7V-44048 or Root_GN7V-49842 or Root_GN7V-52330 or Root_GN7V-53020 or Root_GN7V-53098 or Root_GN7V-53805 or Root_GN7V-60526 or Root_GN7V-61170 or Root_GN7V-63865

659. Root_R_PROLINE--TRNA-LIGASE-RXN_c
   Root_ATP + Root_PRO-tRNAs + Root_PROTON + Root_PRO => Root_AMP + Root_Charged-PRO-tRNAs + Root_PPI  (cytosol)
   Genes: Root_GN7V-65681 or Root_GN7V-66667 or Root_GN7V-66917 or Root_GN7V-40866 or Root_GN7V-42689 or Root_GN7V-48222 or Root_GN7V-48878 or Root_GN7V-62121

660. Root_R_RIBOFLAVINSYNDEAM-RXN_c
   Root_DIAMINO-OH-PHOSPHORIBOSYLAMINO-PYR + Root_PROTON + Root_WATER => Root_AMMONIUM + Root_CPD-602  (cytosol)
   Genes: Root_GN7V-53103 or Root_GN7V-55057

661. Root_R_RXN-10745-NADP_c
   Root_NADPH + Root_OXYGEN-MOLECULE + Root_PROTON => Root_HYDROGEN-PEROXIDE + Root_NADP  (cytosol)
   Genes: Root_GN7V-65412 or Root_GN7V-40491 or Root_GN7V-41966 or Root_GN7V-45885 or Root_GN7V-48192 or Root_GN7V-49317 or Root_GN7V-50188 or Root_GN7V-50569 or Root_GN7V-50851 or Root_GN7V-51779 or Root_GN7V-52398 or Root_GN7V-54261 or Root_GN7V-56857 or Root_GN7V-57414 or Root_GN7V-60306 or Root_GN7V-60887 or Root_GN7V-62266 or Root_GN7V-62557

662. Root_R_RXN-1101_c
   Root_NADPH + Root_P-COUMAROYL-COA + Root_PROTON => Root_CO-A + Root_COUMARALDEHYDE + Root_NADP  (cytosol)

663. Root_R_RXN-1102_c
   Root_COUMARALDEHYDE + Root_NADPH + Root_PROTON => Root_COUMARYL-ALCOHOL + Root_NADP  (cytosol)

664. Root_R_RXN-1103_c
   Root_COUMARATE + Root_NADPH + Root_OXYGEN-MOLECULE + Root_PROTON => Root_CPD-676 + Root_NADP + Root_WATER  (cytosol)

665. Root_R_RXN-1104_c
   Root_CPD-676 + Root_S-ADENOSYLMETHIONINE => Root_ADENOSYL-HOMO-CYS + Root_FERULIC-ACID + Root_PROTON  (cytosol)
   Genes: Root_GN7V-52298 or Root_GN7V-57677 or Root_GN7V-51392 or Root_GN7V-49472 or Root_GN7V-59056 or Root_GN7V-61268 or Root_GN7V-49149 or Root_GN7V-52711 or Root_GN7V-47516 or Root_GN7V-62489 or Root_GN7V-63765 or Root_GN7V-61761 or Root_GN7V-49716 or Root_GN7V-60969 or Root_GN7V-56670

666. Root_R_RXN-1125_c
   Root_NADPH + Root_PROTON + Root_SINAPALDEHYDE => Root_NADP + Root_SINAPYL-ALCOHOL  (cytosol)

667. Root_R_RXN-1142_c
   Root_CONIFERYL-ALDEHYDE + Root_NADPH + Root_OXYGEN-MOLECULE + Root_PROTON => Root_5-HYDROXY-CONIFERALDEHYDE + Root_NADP + Root_WATER  (cytosol)
   Genes: Root_GN7V-58822 or Root_GN7V-50977 or Root_GN7V-59826 or Root_GN7V-62059 or Root_GN7V-51657 or Root_GN7V-62403 or Root_GN7V-55351 or Root_GN7V-53872 or Root_GN7V-49962 or Root_GN7V-50513

668. Root_R_RXN-1143_c
   Root_5-HYDROXY-CONIFERALDEHYDE + Root_S-ADENOSYLMETHIONINE => Root_ADENOSYL-HOMO-CYS + Root_PROTON + Root_SINAPALDEHYDE  (cytosol)

669. Root_R_RXN-11654_c
   Root_CONIFERYL-ALDEHYDE + Root_NADPH + Root_PROTON => Root_CONIFERYL-ALCOHOL + Root_NADP  (cytosol)
   Genes: Root_GN7V-46431 or Root_GN7V-62970 or Root_GN7V-55687 or Root_GN7V-54735 or Root_GN7V-54384 or Root_GN7V-41932

670. Root_R_RXN-15123_c
   Root_CPD-16013 + Root_PROTON + Root_WATER => Root_2-OXOBUTANOATE + Root_AMMONIUM  (cytosol)

671. Root_R_RXN-15127_c
   Root_CPD-16015 + Root_PROTON + Root_WATER => Root_AMMONIUM + Root_PYRUVATE  (cytosol)
   Genes: Root_GN7V-64685 or Root_GN7V-65708 or Root_GN7V-65952 or Root_GN7V-66224

672. Root_R_RXN3O-4157_c
   Root_PYRUVATE + Root_TYR <=> Root_L-ALPHA-ALANINE + Root_P-HYDROXY-PHENYLPYRUVATE  (cytosol)
   Genes: Root_GN7V-64082 or Root_GN7V-42853

673. Root_R_RXN-2944_c
   Root_ATP + Root_INDOLE_ACETATE_AUXIN + Root_L-ALPHA-ALANINE => Root_AMP + Root_INDOLE-3-ACETYL-ALA + Root_PPI + Root_PROTON  (cytosol)
   Genes: Root_GN7V-48221 or Root_GN7V-41233 or Root_GN7V-45895 or Root_GN7V-47327 or Root_GN7V-52665 or Root_GN7V-52818 or Root_GN7V-56245 or Root_GN7V-57130 or Root_GN7V-60248 or Root_GN7V-60912

674. Root_R_RXN-2981_c
   Root_INDOLE-3-ACETYL-ALA + Root_WATER => Root_INDOLE_ACETATE_AUXIN + Root_L-ALPHA-ALANINE  (cytosol)
   Genes: Root_GN7V-41074 or Root_GN7V-43532 or Root_GN7V-44407 or Root_GN7V-50505 or Root_GN7V-50625 or Root_GN7V-51388 or Root_GN7V-53369 or Root_GN7V-53372 or Root_GN7V-55777 or Root_GN7V-57320 or Root_GN7V-59981 or Root_GN7V-61649 or Root_GN7V-63410

675. TRN_L-ALPHA-ALANINE
   0.25 Nodule_ATP + 0.25 Root_ATP + Root_L-ALPHA-ALANINE => 0.25 Nodule_ADP + 0.25 Nodule_MNXM1 + Nodule_MNXM32 + 0.25 Nodule_MNXM9 + 0.25 Root_ADP + 0.25 Root_PROTON + 0.25 Root_Pi  (cytosol)

676. Root_R_RXN-2581_c
   Root_CPD-412 + Root_NADPH + Root_OXYGEN-MOLECULE + Root_PROTON => Root_CAFFEOYLSHIKIMATE + Root_NADP + Root_WATER  (cytosol)

677. Root_R_3.1.3.74-RXN_c
   Root_PYRIDOXAL_PHOSPHATE + Root_WATER => Root_PYRIDOXAL + Root_Pi  (cytosol)
   Genes: Root_GN7V-64664 or Root_GN7V-64792 or Root_GN7V-64830 or Root_GN7V-64856 or Root_GN7V-65036 or Root_GN7V-65099 or Root_GN7V-65276 or Root_GN7V-65544 or Root_GN7V-65714 or Root_GN7V-65716 or Root_GN7V-66131 or Root_GN7V-66426 or Root_GN7V-66597 or Root_GN7V-66619 or Root_GN7V-66730 or Root_GN7V-67069 or Root_GN7V-67131 or Root_GN7V-67228 or Root_GN7V-67273

678. Root_R_MANNPGUANYLTRANGDP-RXN_c
   Root_GDP-MANNOSE + Root_Pi => Root_GDP + Root_MANNOSE-1P + Root_PROTON  (cytosol)
   Genes: Root_GN7V-64368 or Root_GN7V-42813 or Root_GN7V-51872 or Root_GN7V-60188 or Root_GN7V-53871 or Root_GN7V-53190

679. Root_R_RXN4FS-12_c
   Root_GDP-L-GALACTOSE + Root_MANNOSE-1P => Root_CPDQT-4 + Root_GDP-MANNOSE  (cytosol)
   Genes: Root_GN7V-42813 or Root_GN7V-60188 or Root_GN7V-53871 or Root_GN7V-53190

680. Root_R_RXNQT-4142_c
   Root_CPDQT-4 + Root_WATER => Root_L-Galactopyranose + Root_Pi  (cytosol)
   Genes: Root_GN7V-62723 or Root_GN7V-47104 or Root_GN7V-55181 or Root_GN7V-60803 or Root_GN7V-41122

681. Root_R_RXN-1884_c
   Root_L-Galactopyranose + Root_NAD => Root_CPD-330 + Root_NADH + Root_PROTON  (cytosol)
   Genes: Root_GN7V-55812 or Root_GN7V-60351

682. Root_R_RXN-3541_c
   4 Root_ASCORBATE + Root_OXYGEN-MOLECULE + 4 Root_PROTON => 4 Root_CPD-318 + 2 Root_WATER  (cytosol)
   Genes: Root_GN7V-57447 or Root_GN7V-64865 or Root_GN7V-65132 or Root_GN7V-65763 or Root_GN7V-67081 or Root_GN7V-41165 or Root_GN7V-43327 or Root_GN7V-44413 or Root_GN7V-44943 or Root_GN7V-46078 or Root_GN7V-46284 or Root_GN7V-46719 or Root_GN7V-46888 or Root_GN7V-47961 or Root_GN7V-48323 or Root_GN7V-50015 or Root_GN7V-50126 or Root_GN7V-50339 or Root_GN7V-50827 or Root_GN7V-51494 or Root_GN7V-54886 or Root_GN7V-56941 or Root_GN7V-57451 or Root_GN7V-58255 or Root_GN7V-58366 or Root_GN7V-58802 or Root_GN7V-59112 or Root_GN7V-59662 or Root_GN7V-60330 or Root_GN7V-61726 or Root_GN7V-62304

683. Root_R_ACONITATEDEHYDR-RXN_c
   Root_CIT <=> Root_CIS-ACONITATE + Root_WATER  (cytosol)
   Genes: Root_GN7V-65505 or Root_GN7V-65581 or Root_GN7V-66543 or Root_GN7V-66916 or Root_GN7V-42623 or Root_GN7V-46281 or Root_GN7V-52038 or Root_GN7V-54208 or Root_GN7V-55513 or Root_GN7V-56050 or Root_GN7V-56776 or Root_GN7V-58050 or Root_GN7V-58920 or Root_GN7V-60027

684. Root_R_ACONITATEHYDR-RXN_c
   Root_CIS-ACONITATE + Root_WATER => Root_THREO-DS-ISO-CITRATE  (cytosol)
   Genes: Root_GN7V-52038 or Root_GN7V-58050 or Root_GN7V-56776 or Root_GN7V-60027 or Root_GN7V-42623 or Root_GN7V-55513 or Root_GN7V-65505 or Root_GN7V-65581 or Root_GN7V-66543 or Root_GN7V-66916 or Root_GN7V-46281 or Root_GN7V-54208 or Root_GN7V-56050 or Root_GN7V-58920

685. Root_R_ADENOSINETRIPHOSPHATASE-RXN_c
   Root_ATP + Root_WATER => Root_ADP + Root_PROTON + Root_Pi  (cytosol)
   Genes: Root_GN7V-45860 or Root_GN7V-61299 or Root_GN7V-61016 or Root_GN7V-63180 or Root_GN7V-52429 or Root_GN7V-46257 or Root_GN7V-52329 or Root_GN7V-58342 or Root_GN7V-52261 or Root_GN7V-42350 or Root_GN7V-45486 or Root_GN7V-51358 or Root_GN7V-56381 or Root_GN7V-57134 or Root_GN7V-62373 or Root_GN7V-49600 or Root_GN7V-43097 or Root_GN7V-42922 or Root_GN7V-48795 or Root_GN7V-60264 or Root_GN7V-41991 or Root_GN7V-47803 or Root_GN7V-41442 or Root_GN7V-41549 or Root_GN7V-41083 or Root_GN7V-53186 or Root_GN7V-53711 or Root_GN7V-64616 or Root_GN7V-64672 or Root_GN7V-64808 or Root_GN7V-65162 or Root_GN7V-65203 or Root_GN7V-65364 or Root_GN7V-65432 or Root_GN7V-65498 or Root_GN7V-65579 or Root_GN7V-65852 or Root_GN7V-66317 or Root_GN7V-66394 or Root_GN7V-66500 or Root_GN7V-66549 or Root_GN7V-66731 or Root_GN7V-66785 or Root_GN7V-66837 or Root_GN7V-66942 or Root_GN7V-66952 or Root_GN7V-66965 or Root_GN7V-67129 or Root_GN7V-67203 or Root_GN7V-67288 or Root_GN7V-46515

686. Root_R_RXN-5481_c
   Root_CPD-663 + Root_NADPH + Root_PROTON => Root_NADP + Root_UDP-L-RHAMNOSE  (cytosol)
   Genes: Root_GN7V-50085 or Root_GN7V-49040 or Root_GN7V-63844

687. Root_R_RXN-8642_c
   Root_OXALO-SUCCINATE + Root_PROTON => Root_2-KETOGLUTARATE + Root_CARBON-DIOXIDE  (cytosol)
   Genes: Root_GN7V-41191 or Root_GN7V-41964 or Root_GN7V-49349 or Root_GN7V-50896 or Root_GN7V-54368 or Root_GN7V-59138

688. Root_R_RXN0-1483_c
   4 Root_IRON(II) + Root_OXYGEN-MOLECULE + 4 Root_PROTON => 4 Root_IRON(III) + 2 Root_WATER  (cytosol)
   Genes: Root_GN7V-41591 or Root_GN7V-43350 or Root_GN7V-43379 or Root_GN7V-45771 or Root_GN7V-49568 or Root_GN7V-51568 or Root_GN7V-53833 or Root_GN7V-54857 or Root_GN7V-55031 or Root_GN7V-55789 or Root_GN7V-56301 or Root_GN7V-59599 or Root_GN7V-63976 or Root_GN7V-64348

689. Root_R_ALLANTOICASE-RXN_c
   Root_ALLANTOATE + Root_WATER => Root_CPD-1091 + Root_UREA  (cytosol)

690. Root_R_ALLANTOINASE-RXN_c
   Root_S-ALLANTOIN + Root_WATER => Root_ALLANTOATE + Root_PROTON  (cytosol)
   Genes: Root_GN7V-40679 or Root_GN7V-50323 or Root_GN7V-51072 or Root_GN7V-52599

691. TRS_ALLANTOATE
   0.25 Leave_ATP + Root_ALLANTOATE + 0.25 Root_ATP => 0.25 Leave_ADP + Leave_ALLANTOATE + 0.25 Leave_PROTON + 0.25 Leave_Pi + 0.25 Root_ADP + 0.25 Root_PROTON + 0.25 Root_Pi  (cytosol)

692. Root_R_RXN0-5330-(NADP)_c
   Root_NADPH + Root_PROTON + Root_Ubiquinones => Root_NADP + Root_Ubiquinols  (cytosol)
   Genes: Root_GN7V-58428 or Root_GN7V-45650 or Root_GN7V-63423 or Root_GN7V-44520 or Root_GN7V-62194 or Root_GN7V-62049 or Root_GN7V-43963 or Root_GN7V-43845 or Root_GN7V-55833 or Root_GN7V-61933 or Root_GN7V-42805 or Root_GN7V-41653 or Root_GN7V-47605 or Root_GN7V-53288 or Root_GN7V-64914 or Root_GN7V-64985 or Root_GN7V-65231 or Root_GN7V-65255 or Root_GN7V-65277 or Root_GN7V-65322 or Root_GN7V-65435 or Root_GN7V-65471 or Root_GN7V-66053 or Root_GN7V-66880